Exchange and demand reactions in Bacillus subtilis subsp. subtilis str. 168
Subsystem of Bacillus subtilis 168 iYO844; starch-helper test configuration (mifne/co-cultivation-metabolic-atlas), a genome-scale metabolic model of Bacillus subtilis subsp. subtilis str. 168. It holds 220 reactions.

Boundary reactions, extracellular space, leaves the system: Ethanolamine; Deoxyribose; Cytosine; 5-Methylthio-D-ribose; DTMP; 6-Phospho-D-gluconate; Crotonobetaine; Copper; Alpha L Arabinan; Ectoine; D-Cysteine; L-Cysteine; Ethanesulfonate; L-Cystathionine; L-Cysteate; Cytidine; L Arabinitol; Ethanol; Deoxyadenosine; Deoxycytidine; Fe2+; Dextrin; Dihydroxyacetone; Acetate; Acetoacetate; Ferrichrome C24H38FeN9O11; Diacetyl; Djenkolate; Ferroxamine C25H46FeN6O8; Folate; N-Acetyl-D-glucosamine; N-Acetyl-D-mannosamine; N-Acetylneuraminate; Formate; D-Fructose; R Acetoin; Adenine; Adenosine; 2-Oxoglutarate; Beta-Alanine; D-Alanine; Ala L Thr L; Ala L asp L; Ala Gln; Ala L glu L; L alanylglycine; Ala His; Ala Leu; D-Glucose 6-phosphate; D-Galactose; D Galactarate; Galactitol; D-Galacturonate; D-Glucosamine 6-phosphate; D-Glucosamine; D Gluconate; D-Glucarate; D-Glucuronate; L-Glutamine; D-Glutamate; D-Alanyl-D-alanine; Allantoin; AMP; Mature Bacillus subtilis amylase; Fumarate; Antimonite Sb; D-Glucose 1-phosphate; L-Glutamate; D Arabinose; L-Arabinose; Arbutin; L-Arginine; L Arginine phosphate; ARSENOBETAINE C5H11AsO2; Arsenate AsHO4; Arsenite AsH3O3; L-Asparagine; Bile acid; R R 2 3 Butanediol; Glyoxylate; Butanesulfonate; Cob II alamin C62H88CoN13O14P; Puromycin; Cadmium; Gly asn L; Cellobiose; Cys Gly; Raffinose; D-Ribose; Gly asp L; Riboflavin; Glycine; L-Rhamnose; Gly Gln; Choline sulfate; Chorismate; Citrate; Salicin; Gly glu L; D-Sorbitol; D-Serine; L-Citrulline; CMP; L-Serine; Gly Met; Spermidine; Co2+; L-Carnitine; Chromate; L Sorbose; Mature Bacillus subtilis subtilisin; Succinate; Sucrose; Gly pro L; Sulfoacetate; Taurine C2H7NO3S; Glycine betaine; Thioglycolate; Glycerol 3-phosphate; Glycolate; Glycogen; GMP; Guanosine; L-Threonine; Oxidized glutathione; Thymine; Reduced glutathione; Thymidine; Guanine; Trimetaphosphate; Trehalose; L-Tryptophan; Hydrogen peroxide; L-Tyrosine; UMP; Uracil; Urate; Hexanesulfonate; Urea; Uridine; L-Valine; Xanthine; Xanthosine; D-Xylose; Zinc; Mercury charged 2 Hg; L-Histidine; Hydroquinone; Hypoxanthine; Isocitrate.

Boundary reactions, extracellular space, leaves the system: L-Isoleucine; Myo-Inositol; Inosine; L-Lactate; Lanthionine; Lactose; L-Leucine; Lipoate; L-Lysine; Alpha Methyl D glucoside; D-Malate; Maltose; Maltotriose; D-Mannose 1-phosphate; D-Mannose 6-phosphate; D-Mannose; 3 UMP; Beta Methylglucoside; Melibiose; Methanol; D-Methionine; Met L ala L; L-Methionine; L methionine R oxide; L Methionine S oxide; Manganese; D-Mannitol; Molybdate; MOPS; Methanesulfonate; Nicotinate; Nickel; Nitrite; Nitrate; L Ornithine; Palatinose; 4-Aminobutanoate; Phosphoenolpyruvate; L-Phenylalanine; (R)-Pantothenate; Propionate (n-C3:0); Diphosphate; L-Proline; Proline betaine; D-O-Phosphoserine; O-Phospho-L-serine; 2-Dehydro-3-deoxy-D-gluconate; 2 Hydroxymethyl phenol; D-Glycerate 2-phosphate; 2-Phosphoglycolate; 3 aminobutanoic acid; 3 AMP; 3 CMP; Guanosine 3 phosphate; 3-Phospho-D-glycerate; D-Fructose 6-phosphate.

Boundary reactions, extracellular space, both ways: Iron (Fe3+); D-Glucose; Calcium; Sulfate; CO2; Starch; H2O; H+; Potassium; Magnesium; Sodium; Ammonium; Phosphate.

Boundary reactions, extracellular space, enters the system: O2.